One subsystem of Model Exported from COBRA Toolbox (emilpaulitz/PCM), a genome-scale metabolic model of an organism or community that the file does not name: 44 reactions and 21 genes.

1. ATP:L-aspartate 4-phosphotransferase, EC 2.7.2.4
   Adenosine 5-triphosphate + Aspartate + 42.631 prot_G00897 -> Adenosine 5-diphosphate + Aspartyl-4-phosphate  (chloroplast)
   Genes: ATN13_3G11080

2. L-Aspartate-4-semialdehyde:NADP+ oxidoreductase (phosphorylating) (reversible), EC 1.2.1.11
   Nicotinamide adenine dinucleotide phosphate - reduced + H+, proton + Aspartyl-4-phosphate + 0.447201 prot_standard -> Nicotinamide adenine dinucleotide phosphate + Orthophosphate + Aspartate 4-semialdehyde  (chloroplast)

3. L-Homoserine:NAD+ oxidoreductase (reversible), EC 1.1.1.3
   Nicotinamide adenine dinucleotide - reduced + H+, proton + Aspartate 4-semialdehyde + 0.157372 prot_G00956 -> Homoserine + Nicotinamide adenine dinucleotide  (chloroplast)
   Genes: ATN13_4G26920

4. H-Ser kinase, EC 2.7.1.39
   Adenosine 5-triphosphate + Homoserine + 0.216762 prot_G00442 -> Adenosine 5-diphosphate + H+, proton + O-Phosphohomoserine  (chloroplast)
   Genes: ATN13_2G17380

5. L-serine:pyruvate aminotransferase, EC 2.6.1.51
   Pyruvate + H+, proton + Serine + 0.447201 prot_standard -> L-Alanine + Hydroxypyruvate  (chloroplast)
   Note: Evidence and GPR from Uniprot or BRENDA

6. L-serine:pyruvate aminotransferase (reversible), EC 2.6.1.51
   L-Alanine + Hydroxypyruvate + 0.447201 prot_standard -> Pyruvate + H+, proton + Serine  (chloroplast)
   Note: Evidence and GPR from Uniprot or BRENDA

7. 3-Phospho-D-glycerate:NAD+ 2-oxidoreductase (reversible), EC 1.1.1.95
   Nicotinamide adenine dinucleotide - reduced + H+, proton + 3-Phosphohydroxypyruvate + 0.00622726 prot_G00386 -> 3-Phosphoglycerate + Nicotinamide adenine dinucleotide  (chloroplast)
   Genes: ATN13_1G26530

8. 3-Phospho-D-glycerate:NAD+ 2-oxidoreductase, EC 1.1.1.95
   3-Phosphoglycerate + Nicotinamide adenine dinucleotide + 0.103971 prot_G00386 -> Nicotinamide adenine dinucleotide - reduced + H+, proton + 3-Phosphohydroxypyruvate  (chloroplast)
   Genes: ATN13_1G26530

9. 3-Phospho-D-glycerate:NAD+ 2-oxidoreductase (reversible), EC 1.1.1.95
   Nicotinamide adenine dinucleotide - reduced + H+, proton + 3-Phosphohydroxypyruvate + 0.00581177 prot_G00871 -> 3-Phosphoglycerate + Nicotinamide adenine dinucleotide  (chloroplast)
   Genes: ATN13_3G28720

10. 3-Phospho-D-glycerate:NAD+ 2-oxidoreductase, EC 1.1.1.95
   3-Phosphoglycerate + Nicotinamide adenine dinucleotide + 0.0970338 prot_G00871 -> Nicotinamide adenine dinucleotide - reduced + H+, proton + 3-Phosphohydroxypyruvate  (chloroplast)
   Genes: ATN13_3G28720

11. 3-Phospho-D-glycerate:NAD+ 2-oxidoreductase (reversible), EC 1.1.1.95
   Nicotinamide adenine dinucleotide - reduced + H+, proton + 3-Phosphohydroxypyruvate + 0.00591517 prot_G00976 -> 3-Phosphoglycerate + Nicotinamide adenine dinucleotide  (chloroplast)
   Genes: ATN13_4G41460

12. 3-Phospho-D-glycerate:NAD+ 2-oxidoreductase, EC 1.1.1.95
   3-Phosphoglycerate + Nicotinamide adenine dinucleotide + 0.09876 prot_G00976 -> Nicotinamide adenine dinucleotide - reduced + H+, proton + 3-Phosphohydroxypyruvate  (chloroplast)
   Genes: ATN13_4G41460

13. L-homoserine:NADP+ oxidoreductase (reversible), EC 1.1.1.3
   Nicotinamide adenine dinucleotide phosphate - reduced + H+, proton + Aspartate 4-semialdehyde + 0.157372 prot_G00956 -> Nicotinamide adenine dinucleotide phosphate + Homoserine  (chloroplast)
   Genes: ATN13_4G26920

14. L-Homoserine:NAD+ oxidoreductase, EC 1.1.1.3
   Homoserine + Nicotinamide adenine dinucleotide + 0.157372 prot_G00956 -> Nicotinamide adenine dinucleotide - reduced + H+, proton + Aspartate 4-semialdehyde  (chloroplast)
   Genes: ATN13_4G26920

15. p-cumic alcohol:NAD+ oxidoreductase (reversible), EC 1.2.1.8
   Nicotinamide adenine dinucleotide - reduced + 2 H+, proton + Betaine + 3.55765 prot_Q9S795 -> H2O, water + Betaine aldehyde + Nicotinamide adenine dinucleotide  (chloroplast)
   Genes: At1g74920
   Note: Imported from aragem model, gpr from Uniprot

16. O-phospho-L-serine phosphohydrolase, EC 3.1.3.3
   H2O, water + O-Phosphoserine + 4.28153 prot_G00330 -> Orthophosphate + Serine  (chloroplast)
   Genes: ATN13_1G27380

17. L-serine ammonia-lyase, EC 4.3.1.19, 4.3.1.17
   Serine + 0.00838433 prot_G00764 -> Pyruvate + Ammonia  (chloroplast)
   Genes: ATN13_3G18890

18. L-serine hydro-lyase (adding homocysteine; L-cystathionine-forming), EC 4.2.1.22
   Homocysteine + Serine + 0.447201 prot_standard -> H2O, water + Cystathionine  (chloroplast)
   Note: Evidence and GPR from Uniprot or BRENDA

19. L-serine hydro-lyase (adding homocysteine; L-cystathionine-forming) (reversible), EC 4.2.1.22
   H2O, water + Cystathionine + 0.447201 prot_standard -> Homocysteine + Serine  (chloroplast)
   Note: Evidence and GPR from Uniprot or BRENDA

20. L-serine hydro-lyase [adding 1-C-(indol-3-yl)glycerol 3-phosphate; L-tryptophan and glyceraldehyde-3-phosphate-forming], EC 4.2.1.20
   Indoleglycerol phosphate + Serine + 127.782 prot_G00821 + 199.125 prot_G01190 -> H2O, water + L-Tryptophan + 2 H+, proton + Glyceraldehyde 3-phosphate  (chloroplast)
   Genes: ATN13_3G50190 and ATN13_4G34200

21. O-phospho-L-homoserine phosphate-lyase (adding water;L-threonine-forming), EC 4.2.3.1
   H2O, water + O-Phosphohomoserine + 3.77722 prot_G00020 -> Orthophosphate + L-Threonine  (chloroplast)
   Genes: ATN13_1G65370

22. L-threonine acetaldehyde-lyase (glycine-forming), EC 4.1.2.48, 4.1.2.5
   L-Threonine + 0.447201 prot_standard -> Glycine + Acetaldehyde  (chloroplast)
   Note: Evidence and GPR from Uniprot or BRENDA

23. L-threonine acetaldehyde-lyase (glycine-forming) (reversible), EC 4.1.2.48, 4.1.2.5
   Glycine + Acetaldehyde + 0.447201 prot_standard -> L-Threonine  (chloroplast)
   Note: Evidence and GPR from Uniprot or BRENDA

24. L-threonine ammonia-lyase (2-oxobutanoate-forming), EC 4.3.1.19
   L-Threonine + 0.00838433 prot_G00764 -> 2-Oxobutanoate + Ammonia  (chloroplast)
   Genes: ATN13_3G18890

25. O-phospho-L-homoserine phosphate-lyase (adding water;L-threonine-forming), EC 4.2.3.1
   H2O, water + O-Phosphohomoserine + 3.82937 prot_G01103 -> Orthophosphate + L-Threonine  (chloroplast)
   Genes: ATN13_4G36970

26. p-cumic alcohol:NAD+ oxidoreductase, EC 1.2.1.8
   H2O, water + Betaine aldehyde + Nicotinamide adenine dinucleotide + 4.5 prot_Q9S795 -> Nicotinamide adenine dinucleotide - reduced + 2 H+, proton + Betaine  (chloroplast)
   Genes: At1g74920
   Note: Imported from aragem model, gpr from Uniprot

27. choline,reduced-ferredoxin:oxygen oxidoreductase, EC 1.14.15.7
   O2, oxygen + 2 H+, proton + Choline + 2 Reduced ferredoxin + 10158.4 prot_Q9SZR0 -> 2 H2O, water + 2 Oxidized ferredoxin + Betaine aldehyde  (chloroplast)
   Genes: At4g29890
   Note: Imported from aragem model, gpr from Uniprot

28. p-cumic alcohol:NADP+ oxidoreductase, EC 1.2.1.8
   H2O, water + Nicotinamide adenine dinucleotide phosphate + Betaine aldehyde + 4.5 prot_Q9S795 -> Nicotinamide adenine dinucleotide phosphate - reduced + 2 H+, proton + Betaine  (chloroplast)
   Genes: At1g74920
   Note: Imported from aragem model, gpr from Uniprot

29. L-serine hydro-lyase [adding 1-C-(indol-3-yl)glycerol 3-phosphate; L-tryptophan and glyceraldehyde-3-phosphate-forming], EC 4.2.1.20
   Indoleglycerol phosphate + Serine + 127.782 prot_G00821 + 196.417 prot_G01237 -> H2O, water + L-Tryptophan + 2 H+, proton + Glyceraldehyde 3-phosphate  (chloroplast)
   Genes: ATN13_3G50190 and ATN13_5G53860

30. L-Aspartate-4-semialdehyde:NADP+ oxidoreductase (phosphorylating), EC 1.2.1.11
   Nicotinamide adenine dinucleotide phosphate + Orthophosphate + Aspartate 4-semialdehyde + 0.447201 prot_standard -> Nicotinamide adenine dinucleotide phosphate - reduced + H+, proton + Aspartyl-4-phosphate  (chloroplast)

31. L-homoserine:NADP+ oxidoreductase, EC 1.1.1.3
   Nicotinamide adenine dinucleotide phosphate + Homoserine + 0.157372 prot_G00956 -> Nicotinamide adenine dinucleotide phosphate - reduced + H+, proton + Aspartate 4-semialdehyde  (chloroplast)
   Genes: ATN13_4G26920

32. 3-Phosphoserine:2-oxoglutarate aminotransferase (reversible), EC 2.6.1.52
   Glutamate + 3-Phosphohydroxypyruvate + 0.747607 prot_G00550 -> alpha-Ketoglutarate, 2-Oxoglutarate + O-Phosphoserine  (chloroplast)
   Genes: ATN13_2G17690

33. 3-Phosphoserine:2-oxoglutarate aminotransferase, EC 2.6.1.52
   alpha-Ketoglutarate, 2-Oxoglutarate + O-Phosphoserine + 0.747607 prot_G00550 -> Glutamate + 3-Phosphohydroxypyruvate  (chloroplast)
   Genes: ATN13_2G17690

34. 3-Phosphoserine:2-oxoglutarate aminotransferase (reversible), EC 2.6.1.52
   Glutamate + 3-Phosphohydroxypyruvate + 0.757722 prot_G01093 -> alpha-Ketoglutarate, 2-Oxoglutarate + O-Phosphoserine  (chloroplast)
   Genes: ATN13_4G42860

35. 3-Phosphoserine:2-oxoglutarate aminotransferase, EC 2.6.1.52
   alpha-Ketoglutarate, 2-Oxoglutarate + O-Phosphoserine + 0.757722 prot_G01093 -> Glutamate + 3-Phosphohydroxypyruvate  (chloroplast)
   Genes: ATN13_4G42860

36. D-phosphoglycerate 2,3-phosphomutase (reversible), EC 5.4.2.11, 5.4.2.12
   3-Phosphoglycerate + 0.0163716 prot_G00131 -> 2-Phosphoglycerate  (chloroplast)
   Genes: ATN13_1G30680

37. D-phosphoglycerate 2,3-phosphomutase, EC 5.4.2.11, 5.4.2.12
   2-Phosphoglycerate + 0.00271155 prot_G00131 -> 3-Phosphoglycerate  (chloroplast)
   Genes: ATN13_1G30680

38. D-phosphoglycerate 2,3-phosphomutase (reversible), EC 5.4.2.11, 5.4.2.12
   3-Phosphoglycerate + 0.016358 prot_G00319 -> 2-Phosphoglycerate  (chloroplast)
   Genes: ATN13_1G70270

39. D-phosphoglycerate 2,3-phosphomutase, EC 5.4.2.11, 5.4.2.12
   2-Phosphoglycerate + 0.00270929 prot_G00319 -> 3-Phosphoglycerate  (chloroplast)
   Genes: ATN13_1G70270

40. D-glycerate:NAD+ 2-oxidoreductase, EC 1.1.1.26, 1.1.1.29, 1.1.1.81
   Nicotinamide adenine dinucleotide - reduced + Hydroxypyruvate + 0.447201 prot_standard -> Glycerate + Nicotinamide adenine dinucleotide  (chloroplast)
   Note: Imported from aragem model, gpr from Uniprot

41. D-glycerate:NADP+ 2-oxidoreductase, EC 1.1.1.79, 1.1.1.81
   Nicotinamide adenine dinucleotide phosphate - reduced + Hydroxypyruvate + 0.161457 prot_F4I907 -> Nicotinamide adenine dinucleotide phosphate + Glycerate  (chloroplast)
   Genes: At1g17650
   Note: Imported from aragem model, gpr from Uniprot

42. ATP:L-aspartate 4-phosphotransferase, EC 2.7.2.4
   Adenosine 5-triphosphate + Aspartate + 69.8557 prot_G00956 -> Adenosine 5-diphosphate + Aspartyl-4-phosphate  (chloroplast)
   Genes: ATN13_4G26920

43. ATP:L-aspartate 4-phosphotransferase, EC 2.7.2.4
   Adenosine 5-triphosphate + Aspartate + 43.3834 prot_G01493 -> Adenosine 5-diphosphate + Aspartyl-4-phosphate  (chloroplast)
   Genes: ATN13_5G21110

44. choline dehydrogenase, EC 1.1.1.1
   Choline + Nicotinamide adenine dinucleotide + 0.447201 prot_standard -> Nicotinamide adenine dinucleotide - reduced + H+, proton + Betaine aldehyde  (chloroplast)
   Note: Imported from aragem model, gpr from Uniprot

Genes: ATN13_2G17380, ATN13_3G18890, ATN13_3G11080, ATN13_4G26920, ATN13_5G21110, ATN13_1G27380, At1g17650, ATN13_1G65370, ATN13_4G36970, ATN13_1G26530, ATN13_3G28720, ATN13_4G41460, ATN13_1G30680, ATN13_1G70270, At1g74920, ATN13_3G50190, ATN13_4G34200, ATN13_5G53860, ATN13_2G17690, ATN13_4G42860, At4g29890

Subsystem: Glycine, serine and threonine metabolism